D3R19 (sirno/niche_expansion_data): Glycerophospholipid metabolism
Organism: an organism or community that the file does not name
123 reactions and 13 genes.
The model file names no subsystems; reactions are grouped by the subsystem or pathway that their identifiers have in BiGG, VMH, KEGG or MetaCyc, so a group may be only a fragment of its pathway.

1. 2-acyl-glycerophospho-glycerol acyltransferase (n-C14:0)
   2-Acyl-sn-glycero-3-phosphoglycerol (n-C14:0) + ATP + Tetradecanoate (n-C14:0) -> AMP + Phosphatidylglycerol (ditetradecanoyl, n-C14:0) + Diphosphate  (cytosol)

2. 2-acyl-glycerophospho-glycerol acyltransferase (n-C14:1)
   2-Acyl-sn-glycero-3-phosphoglycerol (n-C14:1) + ATP + Tetradecenoate (n-C14:1) -> AMP + Phosphatidylglycerol (ditetradec-7-enoyl, n-C14:1) + Diphosphate  (cytosol)

3. 2-acyl-glycerophospho-glycerol acyltransferase (n-C16:0)
   2-Acyl-sn-glycero-3-phosphoglycerol (n-C16:0) + ATP + Hexadecanoate (n-C16:0) -> AMP + Phosphatidylglycerol (dihexadecanoyl, n-C16:0) + Diphosphate  (cytosol)

4. 2-acyl-glycerophospho-glycerol acyltransferase (n-C16:1)
   2-Acyl-sn-glycero-3-phosphoglycerol (n-C16:1) + ATP + Hexadecenoate (n-C16:1) -> AMP + Phosphatidylglycerol (dihexadec-9-enoyl, n-C16:1) + Diphosphate  (cytosol)

5. 2-acyl-glycerophospho-glycerol acyltransferase (n-C18:0)
   2-Acyl-sn-glycero-3-phosphoglycerol (n-C18:0) + ATP + Octadecanoate (n-C18:0) -> AMP + Phosphatidylglycerol (dioctadecanoyl, n-C18:0) + Diphosphate  (cytosol)

6. 2-acyl-glycerophospho-glycerol acyltransferase (n-C18:1)
   2-Acyl-sn-glycero-3-phosphoglycerol (n-C18:1) + ATP + Octadecenoate (n-C18:1) -> AMP + Phosphatidylglycerol (dioctadec-11-enoyl, n-C18:1) + Diphosphate  (cytosol)

7. Acyl-(acyl carrier protein):phosphate acyltransferase (C12:0)
   Dodecanoyl-ACP (n-C12:0ACP) + H+ + Phosphate -> Acyl carrier protein + Dodecanoly-phosphate (n-C12:0)  (cytosol)
   Genes: SEED_fig_6666666_289145_peg_1605

8. Acylphosphatase (C12:0)
   Dodecanoly-phosphate (n-C12:0) + H2O -> Dodecanoate (n-C12:0) + 2 H+ + Phosphate  (cytosol)

9. 2-acyl-glycerophospho-glycerol acyltransferase (n-C12:0)
   2-Acyl-sn-glycero-3-phosphoglycerol (n-C12:0) + ATP + Dodecanoate (n-C12:0) -> AMP + Phosphatidylglycerol (didodecanoyl, n-C12:0) + Diphosphate  (cytosol)

10. Acyl-(acyl carrier protein):phosphate acyltransferase (C14:0)
   H+ + Myristoyl-ACP (n-C14:0ACP) + Phosphate -> Acyl carrier protein + Tetradecanoyl-phosphate (n-C14:0)  (cytosol)
   Genes: SEED_fig_6666666_289145_peg_1605

11. Acyl-phosphate:glycerol-3-phosphate acyltransferase (C14:0)
   Glycerol 3-phosphate + Tetradecanoyl-phosphate (n-C14:0) -> 1-tetradecanoyl-sn-glycerol 3-phosphate + H+ + Phosphate  (cytosol)

12. 1-tetradecanoyl-sn-glycerol 3-phosphate O-acyltransferase (n-C14:0), EC 2.3.1.51
   1-tetradecanoyl-sn-glycerol 3-phosphate + Myristoyl-ACP (n-C14:0ACP) -> Acyl carrier protein + 1,2-ditetradecanoyl-sn-glycerol 3-phosphate  (cytosol)
   Genes: SEED_fig_6666666_289145_peg_1820

13. CDP-diacylglycerol synthetase (n-C14:0), EC 2.7.7.41
   CTP + H+ + 1,2-ditetradecanoyl-sn-glycerol 3-phosphate -> CDP-1,2-ditetradecanoylglycerol + Diphosphate  (cytosol)
   Genes: SEED_fig_6666666_289145_peg_1467 or SEED_fig_6666666_289145_peg_563

14. Phosphatidylglycerol synthase (n-C14:0)
   CDP-1,2-ditetradecanoylglycerol + Glycerol 3-phosphate -> CMP + H+ + Phosphatidylglycerophosphate (ditetradecanoyl, n-C14:0)  (cytosol)

15. Phosphatidylserine syntase (n-C14:0)
   CDP-1,2-ditetradecanoylglycerol + L-Serine -> CMP + H+ + Phosphatidylserine (ditetradecanoyl, n-C14:0)  (cytosol)
   Genes: SEED_fig_6666666_289145_peg_1068

16. Phosphatidylserine decarboxylase (n-C14:0)
   H+ + Phosphatidylserine (ditetradecanoyl, n-C14:0) -> CO2 + Phosphatidylethanolamine (ditetradecanoyl, n-C14:0)  (cytosol)
   Genes: SEED_fig_6666666_289145_peg_562

17. Acyl-(acyl carrier protein):phosphate acyltransferase (C14:1)
   H+ + Phosphate + Cis-tetradec-7-enoyl-[acyl-carrier protein] (n-C14:1) -> Acyl carrier protein + Tetradecanoyl-phosphate (n-C14:1)  (cytosol)
   Genes: SEED_fig_6666666_289145_peg_1605

18. Acyl-phosphate:glycerol-3-phosphate acyltransferase (C14:1)
   Glycerol 3-phosphate + Tetradecanoyl-phosphate (n-C14:1) -> 1-tetradec-7-enoyl-sn-glycerol 3-phosphate + H+ + Phosphate  (cytosol)

19. 1-tetradec-7-enoyl-sn-glycerol 3-phosphate O-acyltransferase (n-C14:1), EC 2.3.1.51
   1-tetradec-7-enoyl-sn-glycerol 3-phosphate + Cis-tetradec-7-enoyl-[acyl-carrier protein] (n-C14:1) -> Acyl carrier protein + 1,2-ditetradec-7-enoyl-sn-glycerol 3-phosphate  (cytosol)
   Genes: SEED_fig_6666666_289145_peg_1820

20. CDP-diacylglycerol synthetase (n-C14:1), EC 2.7.7.41
   CTP + H+ + 1,2-ditetradec-7-enoyl-sn-glycerol 3-phosphate -> CDP-1,2-ditetradec-7-enoylglycerol + Diphosphate  (cytosol)
   Genes: SEED_fig_6666666_289145_peg_563

21. Phosphatidylglycerol synthase (n-C14:1)
   CDP-1,2-ditetradec-7-enoylglycerol + Glycerol 3-phosphate -> CMP + H+ + Phosphatidylglycerophosphate (ditetradec-7-enoyl, n-C14:1)  (cytosol)

22. Phosphatidylserine syntase (n-C14:1)
   CDP-1,2-ditetradec-7-enoylglycerol + L-Serine -> CMP + H+ + Phosphatidylserine (ditetradec-7-enoyl, n-C14:1)  (cytosol)

23. Phosphatidylserine decarboxylase (n-C14:1)
   H+ + Phosphatidylserine (ditetradec-7-enoyl, n-C14:1) -> CO2 + Phosphatidylethanolamine (ditetradec-7-enoyl, n-C14:1)  (cytosol)
   Genes: SEED_fig_6666666_289145_peg_562

24. Acyl-(acyl carrier protein):phosphate acyltransferase (C16:0)
   H+ + Palmitoyl-ACP (n-C16:0ACP) + Phosphate -> Acyl carrier protein + Hexadecanoyl-phosphate (n-C16:0)  (cytosol)
   Genes: SEED_fig_6666666_289145_peg_1605

25. Acyl-phosphate:glycerol-3-phosphate acyltransferase (C16:0)
   Glycerol 3-phosphate + Hexadecanoyl-phosphate (n-C16:0) -> 1-hexadecanoyl-sn-glycerol 3-phosphate + H+ + Phosphate  (cytosol)

26. 1-hexadecanoyl-sn-glycerol 3-phosphate O-acyltransferase (n-C16:0), EC 2.3.1.51
   1-hexadecanoyl-sn-glycerol 3-phosphate + Palmitoyl-ACP (n-C16:0ACP) -> Acyl carrier protein + 1,2-dihexadecanoyl-sn-glycerol 3-phosphate  (cytosol)
   Genes: SEED_fig_6666666_289145_peg_1820 or SEED_fig_6666666_289145_peg_1867

27. CDP-diacylglycerol synthetase (n-C16:0), EC 2.7.7.41
   CTP + H+ + 1,2-dihexadecanoyl-sn-glycerol 3-phosphate -> CDP-1,2-dihexadecanoylglycerol + Diphosphate  (cytosol)
   Genes: SEED_fig_6666666_289145_peg_1467 or SEED_fig_6666666_289145_peg_563

28. Phosphatidylglycerol synthase (n-C16:0), EC 2.7.8.5
   CDP-1,2-dihexadecanoylglycerol + Glycerol 3-phosphate -> CMP + H+ + Phosphatidylglycerophosphate (dihexadecanoyl, n-C16:0)  (cytosol)

29. Phosphatidylserine syntase (n-C16:0), EC 2.7.8.8
   CDP-1,2-dihexadecanoylglycerol + L-Serine -> CMP + H+ + Phosphatidylserine (dihexadecanoyl, n-C16:0)  (cytosol)
   Genes: SEED_fig_6666666_289145_peg_1068

30. Phosphatidylserine decarboxylase (n-C16:0), EC 4.1.1.65
   H+ + Phosphatidylserine (dihexadecanoyl, n-C16:0) -> CO2 + Phosphatidylethanolamine (dihexadecanoyl, n-C16:0)  (cytosol)
   Genes: SEED_fig_6666666_289145_peg_562

31. Acyl-(acyl carrier protein):phosphate acyltransferase (C16:1)
   H+ + Cis-hexadec-9-enoyl-[acyl-carrier protein] (n-C16:1) + Phosphate -> Acyl carrier protein + Hexadecanoyl-phosphate (n-C16:1)  (cytosol)
   Genes: SEED_fig_6666666_289145_peg_1605

32. Acyl-phosphate:glycerol-3-phosphate acyltransferase (C16:1)
   Glycerol 3-phosphate + Hexadecanoyl-phosphate (n-C16:1) -> 1-hexadec-9-enoyl-sn-glycerol 3-phosphate + H+ + Phosphate  (cytosol)

33. 1-hexadec-7-enoyl-sn-glycerol 3-phosphate O-acyltransferase (n-C16:1), EC 2.3.1.51
   1-hexadec-9-enoyl-sn-glycerol 3-phosphate + Cis-hexadec-9-enoyl-[acyl-carrier protein] (n-C16:1) -> Acyl carrier protein + 1,2-dihexadec-9-enoyl-sn-glycerol 3-phosphate  (cytosol)
   Genes: SEED_fig_6666666_289145_peg_1820

34. CDP-diacylglycerol synthetase (n-C16:1), EC 2.7.7.41
   CTP + H+ + 1,2-dihexadec-9-enoyl-sn-glycerol 3-phosphate -> CDP-1,2-dihexadec-9-enoylglycerol + Diphosphate  (cytosol)
   Genes: SEED_fig_6666666_289145_peg_1467 or SEED_fig_6666666_289145_peg_563

35. Phosphatidylglycerol synthase (n-C16:1), EC 2.7.8.5
   CDP-1,2-dihexadec-9-enoylglycerol + Glycerol 3-phosphate -> CMP + H+ + Phosphatidylglycerophosphate (dihexadec-9-enoyl, n-C16:1)  (cytosol)

36. Phosphatidylserine syntase (n-C16:1), EC 2.7.8.8
   CDP-1,2-dihexadec-9-enoylglycerol + L-Serine -> CMP + H+ + Phosphatidylserine (dihexadec-9-enoyl, n-C16:1)  (cytosol)
   Genes: SEED_fig_6666666_289145_peg_1068

37. Phosphatidylserine decarboxylase (n-C16:1), EC 4.1.1.65
   H+ + Phosphatidylserine (dihexadec-9-enoyl, n-C16:1) -> CO2 + Phosphatidylethanolamine (dihexadec-9enoyl, n-C16:1)  (cytosol)
   Genes: SEED_fig_6666666_289145_peg_562

38. Acyl-(acyl carrier protein):phosphate acyltransferase (C18:0)
   H+ + Octadecanoyl-ACP (n-C18:0ACP) + Phosphate -> Acyl carrier protein + Octadecanoyl-phosphate (n-C18:0)  (cytosol)
   Genes: SEED_fig_6666666_289145_peg_1605

39. Acyl-phosphate:glycerol-3-phosphate acyltransferase (C18:0)
   Glycerol 3-phosphate + Octadecanoyl-phosphate (n-C18:0) -> 1-octadecanoyl-sn-glycerol 3-phosphate + H+ + Phosphate  (cytosol)

40. 1-octadecanoyl-sn-glycerol 3-phosphate O-acyltransferase (n-C18:0), EC 2.3.1.51
   1-octadecanoyl-sn-glycerol 3-phosphate + Octadecanoyl-ACP (n-C18:0ACP) -> Acyl carrier protein + 1,2-dioctadecanoyl-sn-glycerol 3-phosphate  (cytosol)
   Genes: SEED_fig_6666666_289145_peg_1820

41. CDP-diacylglycerol synthetase (n-C18:0), EC 2.7.7.41
   CTP + H+ + 1,2-dioctadecanoyl-sn-glycerol 3-phosphate -> CDP-1,2-dioctadecanoylglycerol + Diphosphate  (cytosol)
   Genes: SEED_fig_6666666_289145_peg_1467 or SEED_fig_6666666_289145_peg_563

42. Phosphatidylglycerol synthase (n-C18:0), EC 2.7.8.5
   CDP-1,2-dioctadecanoylglycerol + Glycerol 3-phosphate -> CMP + H+ + Phosphatidylglycerophosphate (dioctadecanoyl, n-C18:0)  (cytosol)

43. Phosphatidylserine syntase (n-C18:0), EC 2.7.8.8
   CDP-1,2-dioctadecanoylglycerol + L-Serine -> CMP + H+ + Phosphatidylserine (dioctadecanoyl, n-C18:0)  (cytosol)
   Genes: SEED_fig_6666666_289145_peg_1068

44. Phosphatidylserine decarboxylase (n-C18:0), EC 4.1.1.65
   H+ + Phosphatidylserine (dioctadecanoyl, n-C18:0) -> CO2 + Phosphatidylethanolamine (dioctadecanoyl, n-C18:0)  (cytosol)
   Genes: SEED_fig_6666666_289145_peg_562

45. Acyl-(acyl carrier protein):phosphate acyltransferase (C18:1)
   H+ + Cis-octadec-11-enoyl-[acyl-carrier protein] (n-C18:1) + Phosphate -> Acyl carrier protein + Octadecanoyl-phosphate (n-C18:1)  (cytosol)
   Genes: SEED_fig_6666666_289145_peg_1605

46. Acyl-phosphate:glycerol-3-phosphate acyltransferase (C18:1)
   Glycerol 3-phosphate + Octadecanoyl-phosphate (n-C18:1) -> 1-octadec-11-enoyl-sn-glycerol 3-phosphate + H+ + Phosphate  (cytosol)

47. 1-octadec-7-enoyl-sn-glycerol 3-phosphate O-acyltransferase (n-C18:1), EC 2.3.1.51
   1-octadec-11-enoyl-sn-glycerol 3-phosphate + Cis-octadec-11-enoyl-[acyl-carrier protein] (n-C18:1) -> Acyl carrier protein + 1,2-dioctadec-11-enoyl-sn-glycerol 3-phosphate  (cytosol)
   Genes: SEED_fig_6666666_289145_peg_1820

48. CDP-diacylglycerol synthetase (n-C18:1), EC 2.7.7.41
   CTP + H+ + 1,2-dioctadec-11-enoyl-sn-glycerol 3-phosphate -> CDP-1,2-dioctadec-11-enoylglycerol + Diphosphate  (cytosol)
   Genes: SEED_fig_6666666_289145_peg_1467 or SEED_fig_6666666_289145_peg_563

49. Phosphatidylglycerol synthase (n-C18:1), EC 2.7.8.5
   CDP-1,2-dioctadec-11-enoylglycerol + Glycerol 3-phosphate -> CMP + H+ + Phosphatidylglycerophosphate (dioctadec-11-enoyl, n-C18:1)  (cytosol)

50. Phosphatidylserine syntase (n-C18:1), EC 2.7.8.8
   CDP-1,2-dioctadec-11-enoylglycerol + L-Serine -> CMP + H+ + Phosphatidylserine (dioctadec-11-enoyl, n-C18:1)  (cytosol)
   Genes: SEED_fig_6666666_289145_peg_1068

51. Phosphatidylserine decarboxylase (n-C18:1), EC 4.1.1.65
   H+ + Phosphatidylserine (dioctadec-11-enoyl, n-C18:1) -> CO2 + Phosphatidylethanolamine (dioctadec-11-enoyl, n-C18:1)  (cytosol)
   Genes: SEED_fig_6666666_289145_peg_562

52. Diacylglycerol kinase (n-C16:1)
   1,2-Diacyl-sn-glycerol (dihexadec-9-enoyl, n-C16:1) + ATP -> ADP + H+ + 1,2-dihexadec-9-enoyl-sn-glycerol 3-phosphate  (cytosol)

53. Glycerophosphodiester phosphodiesterase (Glycerophosphoethanolamine), EC 3.1.4.46
   Sn-Glycero-3-phosphoethanolamine + H2O -> Ethanolamine + Glycerol 3-phosphate + H+  (cytosol)
   Genes: SEED_fig_6666666_289145_peg_1322 or SEED_fig_6666666_289145_peg_392

54. Glycerol-3-phosphate acyltransferase (C12:0), EC 2.3.1.15
   Dodecanoyl-ACP (n-C12:0ACP) + Glycerol 3-phosphate -> 1-dodecanoyl-sn-glycerol 3-phosphate + Acyl carrier protein  (cytosol)
   Genes: SEED_fig_6666666_289145_peg_1605

55. 1-tetradecanoyl-sn-glycerol 3-phosphate O-acyltransferase (n-C12:0), EC 2.3.1.51
   1-dodecanoyl-sn-glycerol 3-phosphate + Dodecanoyl-ACP (n-C12:0ACP) -> Acyl carrier protein + 1,2-didodecanoyl-sn-glycerol 3-phosphate  (cytosol)
   Genes: SEED_fig_6666666_289145_peg_1820

56. CDP-diacylglycerol synthetase (n-C12:0), EC 2.7.7.41
   CTP + H+ + 1,2-didodecanoyl-sn-glycerol 3-phosphate -> CDP-1,2-didodecanoylglycerol + Diphosphate  (cytosol)
   Genes: SEED_fig_6666666_289145_peg_1467 or SEED_fig_6666666_289145_peg_563

57. Phosphatidylglycerol synthase (n-C12:0), EC 2.7.8.5
   CDP-1,2-didodecanoylglycerol + Glycerol 3-phosphate -> CMP + H+ + Phosphatidylglycerophosphate (didodecanoyl, n-C12:0)  (cytosol)

58. Phosphatidylserine syntase (n-C12:0), EC 2.7.8.8
   CDP-1,2-didodecanoylglycerol + L-Serine -> CMP + H+ + Phosphatidylserine (didodecanoyl, n-C12:0)  (cytosol)
   Genes: SEED_fig_6666666_289145_peg_1068

59. Phosphatidylserine decarboxylase (n-C12:0), EC 4.1.1.65
   H+ + Phosphatidylserine (didodecanoyl, n-C12:0) -> CO2 + Phosphatidylethanolamine (didodecanoyl, n-C12:0)  (cytosol)
   Genes: SEED_fig_6666666_289145_peg_562

60. Glycerol-3-phosphate acyltransferase (C14:0), EC 2.3.1.15
   Glycerol 3-phosphate + Myristoyl-ACP (n-C14:0ACP) -> 1-tetradecanoyl-sn-glycerol 3-phosphate + Acyl carrier protein  (cytosol)
   Genes: SEED_fig_6666666_289145_peg_1605

61. Glycerol-3-phosphate acyltransferase (C14:1), EC 2.3.1.15
   Glycerol 3-phosphate + Cis-tetradec-7-enoyl-[acyl-carrier protein] (n-C14:1) -> 1-tetradec-7-enoyl-sn-glycerol 3-phosphate + Acyl carrier protein  (cytosol)
   Genes: SEED_fig_6666666_289145_peg_1605

62. Glycerol-3-phosphate acyltransferase (C16:0), EC 2.3.1.15
   Glycerol 3-phosphate + Palmitoyl-ACP (n-C16:0ACP) -> 1-hexadecanoyl-sn-glycerol 3-phosphate + Acyl carrier protein  (cytosol)
   Genes: SEED_fig_6666666_289145_peg_1605 or SEED_fig_6666666_289145_peg_2394

63. Glycerol-3-phosphate acyltransferase (C16:1), EC 2.3.1.15
   Glycerol 3-phosphate + Cis-hexadec-9-enoyl-[acyl-carrier protein] (n-C16:1) -> 1-hexadec-9-enoyl-sn-glycerol 3-phosphate + Acyl carrier protein  (cytosol)
   Genes: SEED_fig_6666666_289145_peg_1605 or SEED_fig_6666666_289145_peg_2394

64. Glycerol-3-phosphate acyltransferase (C18:0), EC 2.3.1.15
   Glycerol 3-phosphate + Octadecanoyl-ACP (n-C18:0ACP) -> 1-octadecanoyl-sn-glycerol 3-phosphate + Acyl carrier protein  (cytosol)
   Genes: SEED_fig_6666666_289145_peg_1605 or SEED_fig_6666666_289145_peg_2394

65. Glycerol-3-phosphate acyltransferase (C18:1), EC 2.3.1.15
   Glycerol 3-phosphate + Cis-octadec-11-enoyl-[acyl-carrier protein] (n-C18:1) -> 1-octadec-11-enoyl-sn-glycerol 3-phosphate + Acyl carrier protein  (cytosol)
   Genes: SEED_fig_6666666_289145_peg_1605 or SEED_fig_6666666_289145_peg_2394

66. Glycerol-3-phosphate dehydrogenase (NAD), EC 1.1.1.94
   Glycerol 3-phosphate + NAD+ <-> Dihydroxyacetone phosphate + H+ + NADH  (cytosol)
   Genes: SEED_fig_6666666_289145_peg_3340

67. Glycerophosphodiester phosphodiesterase (Glycerophosphoglycerol), EC 3.1.4.46
   Glycerophosphoglycerol + H2O -> Glycerol + Glycerol 3-phosphate + H+  (cytosol)
   Genes: SEED_fig_6666666_289145_peg_1322 or SEED_fig_6666666_289145_peg_392

68. Phosphatidylglycerol phosphate phosphatase (periplasm, n-C14:0), EC 3.1.3.27
   H2O + Phosphatidylglycerophosphate (didodecanoyl, n-C12:0) -> Phosphatidylglycerol (didodecanoyl, n-C12:0) + Phosphate  (periplasm)

69. Phospholipase A1 (phosphatidylglycerol, n-C12:0) (periplasm)
   H2O + Phosphatidylglycerol (didodecanoyl, n-C12:0) -> 2-Acyl-sn-glycero-3-phosphoglycerol (n-C12:0) + Dodecanoate (n-C12:0) + H+  (periplasm)
   Genes: SEED_fig_6666666_289145_peg_640

70. Phospholipase A2 (phosphatidylglycerol, n-C12:0) (periplasm)
   H2O + Phosphatidylglycerol (didodecanoyl, n-C12:0) -> 1-Acyl-sn-glycero-3-phosphoglycerol (n-C12:0) + Dodecanoate (n-C12:0) + H+  (periplasm)
   Genes: SEED_fig_6666666_289145_peg_640

71. Lysophospholipase L1 (2-acylglycerophosphoglycerol, n-C12:0) (periplasm)
   1-Acyl-sn-glycero-3-phosphoglycerol (n-C12:0) + H2O -> Dodecanoate (n-C12:0) + Glycerophosphoglycerol + H+  (periplasm)
   Genes: SEED_fig_6666666_289145_peg_2703

72. Phosphatidylglycerol phosphate phosphatase (periplasm, n-C14:0)
   H2O + Phosphatidylglycerophosphate (ditetradecanoyl, n-C14:0) -> Phosphatidylglycerol (ditetradecanoyl, n-C14:0) + Phosphate  (periplasm)

73. Phospholipase A1 (phosphatidylglycerol, n-C14:0) (periplasm)
   H2O + Phosphatidylglycerol (ditetradecanoyl, n-C14:0) -> 2-Acyl-sn-glycero-3-phosphoglycerol (n-C14:0) + H+ + Tetradecanoate (n-C14:0)  (periplasm)
   Genes: SEED_fig_6666666_289145_peg_640

74. Phospholipase A2 (phosphatidylglycerol, n-C14:0) (periplasm)
   H2O + Phosphatidylglycerol (ditetradecanoyl, n-C14:0) -> 1-Acyl-sn-glycero-3-phosphoglycerol (n-C14:0) + H+ + Tetradecanoate (n-C14:0)  (periplasm)
   Genes: SEED_fig_6666666_289145_peg_640

75. Lysophospholipase L1 (2-acylglycerophosphoglycerol, n-C14:0) (periplasm)
   1-Acyl-sn-glycero-3-phosphoglycerol (n-C14:0) + H2O -> Glycerophosphoglycerol + H+ + Tetradecanoate (n-C14:0)  (periplasm)
   Genes: SEED_fig_6666666_289145_peg_2703

76. Phosphatidylglycerol phosphate phosphatase (periplasm, n-C14:1)
   H2O + Phosphatidylglycerophosphate (ditetradec-7-enoyl, n-C14:1) -> Phosphatidylglycerol (ditetradec-7-enoyl, n-C14:1) + Phosphate  (periplasm)

77. Phospholipase A1 (phosphatidylglycerol, n-C14:1) (periplasm)
   H2O + Phosphatidylglycerol (ditetradec-7-enoyl, n-C14:1) -> 2-Acyl-sn-glycero-3-phosphoglycerol (n-C14:1) + H+ + Tetradecenoate (n-C14:1)  (periplasm)
   Genes: SEED_fig_6666666_289145_peg_640

78. Phospholipase A2 (phosphatidylglycerol, n-C14:1) (periplasm)
   H2O + Phosphatidylglycerol (ditetradec-7-enoyl, n-C14:1) -> 1-Acyl-sn-glycero-3-phosphoglycerol (n-C14:1) + H+ + Tetradecenoate (n-C14:1)  (periplasm)
   Genes: SEED_fig_6666666_289145_peg_640

79. Lysophospholipase L1 (2-acylglycerophosphoglycerol, n-C14:1) (periplasm)
   1-Acyl-sn-glycero-3-phosphoglycerol (n-C14:1) + H2O -> Glycerophosphoglycerol + H+ + Tetradecenoate (n-C14:1)  (periplasm)
   Genes: SEED_fig_6666666_289145_peg_2703

80. Phosphatidylglycerol phosphate phosphatase (periplasm, n-C16:0), EC 3.1.3.27
   H2O + Phosphatidylglycerophosphate (dihexadecanoyl, n-C16:0) -> Phosphatidylglycerol (dihexadecanoyl, n-C16:0) + Phosphate  (periplasm)

81. Phospholipase A1 (phosphatidylglycerol, n-C16:0) (periplasm)
   H2O + Phosphatidylglycerol (dihexadecanoyl, n-C16:0) -> 2-Acyl-sn-glycero-3-phosphoglycerol (n-C16:0) + H+ + Hexadecanoate (n-C16:0)  (periplasm)
   Genes: SEED_fig_6666666_289145_peg_640

82. Phospholipase A2 (phosphatidylglycerol, n-C16:0) (periplasm)
   H2O + Phosphatidylglycerol (dihexadecanoyl, n-C16:0) -> 1-Acyl-sn-glycero-3-phosphoglycerol (n-C16:0) + H+ + Hexadecanoate (n-C16:0)  (periplasm)
   Genes: SEED_fig_6666666_289145_peg_640

83. Lysophospholipase L1 (2-acylglycerophosphoglycerol, n-C16:0) (periplasm)
   1-Acyl-sn-glycero-3-phosphoglycerol (n-C16:0) + H2O -> Glycerophosphoglycerol + H+ + Hexadecanoate (n-C16:0)  (periplasm)
   Genes: SEED_fig_6666666_289145_peg_2703

84. Phosphatidylglycerol phosphate phosphatase (periplasm, n-C16:1), EC 3.1.3.27
   H2O + Phosphatidylglycerophosphate (dihexadec-9-enoyl, n-C16:1) -> Phosphatidylglycerol (dihexadec-9-enoyl, n-C16:1) + Phosphate  (periplasm)

85. Phospholipase A1 (phosphatidylglycerol, n-C16:1) (periplasm)
   H2O + Phosphatidylglycerol (dihexadec-9-enoyl, n-C16:1) -> 2-Acyl-sn-glycero-3-phosphoglycerol (n-C16:1) + H+ + Hexadecenoate (n-C16:1)  (periplasm)
   Genes: SEED_fig_6666666_289145_peg_640

86. Phospholipase A2 (phosphatidylglycerol, n-C16:1) (periplasm)
   H2O + Phosphatidylglycerol (dihexadec-9-enoyl, n-C16:1) -> 1-Acyl-sn-glycero-3-phosphoglycerol (n-C16:1) + H+ + Hexadecenoate (n-C16:1)  (periplasm)
   Genes: SEED_fig_6666666_289145_peg_640

87. Lysophospholipase L1 (2-acylglycerophosphoglycerol, n-C16:1) (periplasm)
   1-Acyl-sn-glycero-3-phosphoglycerol (n-C16:1) + H2O -> Glycerophosphoglycerol + H+ + Hexadecenoate (n-C16:1)  (periplasm)
   Genes: SEED_fig_6666666_289145_peg_2703

88. Phosphatidylglycerol phosphate phosphatase (periplasm, n-C18:0), EC 3.1.3.27
   H2O + Phosphatidylglycerophosphate (dioctadecanoyl, n-C18:0) -> Phosphatidylglycerol (dioctadecanoyl, n-C18:0) + Phosphate  (periplasm)

89. Phospholipase A1 (phosphatidylglycerol, n-C18:0) (periplasm)
   H2O + Phosphatidylglycerol (dioctadecanoyl, n-C18:0) -> 2-Acyl-sn-glycero-3-phosphoglycerol (n-C18:0) + H+ + Octadecanoate (n-C18:0)  (periplasm)
   Genes: SEED_fig_6666666_289145_peg_640

90. Phospholipase A2 (phosphatidylglycerol, n-C18:0) (periplasm)
   H2O + Phosphatidylglycerol (dioctadecanoyl, n-C18:0) -> 1-Acyl-sn-glycero-3-phosphoglycerol (n-C18:0) + H+ + Octadecanoate (n-C18:0)  (periplasm)
   Genes: SEED_fig_6666666_289145_peg_640

91. Lysophospholipase L1 (2-acylglycerophosphoglycerol, n-C18:0) (periplasm)
   1-Acyl-sn-glycero-3-phosphoglycerol (n-C18:0) + H2O -> Glycerophosphoglycerol + H+ + Octadecanoate (n-C18:0)  (periplasm)
   Genes: SEED_fig_6666666_289145_peg_2703

92. Phosphatidylglycerol phosphate phosphatase (periplasm, n-C18:1), EC 3.1.3.27
   H2O + Phosphatidylglycerophosphate (dioctadec-11-enoyl, n-C18:1) -> Phosphatidylglycerol (dioctadec-11-enoyl, n-C18:1) + Phosphate  (periplasm)

93. Phospholipase A1 (phosphatidylglycerol, n-C18:1) (periplasm)
   H2O + Phosphatidylglycerol (dioctadec-11-enoyl, n-C18:1) -> 2-Acyl-sn-glycero-3-phosphoglycerol (n-C18:1) + H+ + Octadecenoate (n-C18:1)  (periplasm)
   Genes: SEED_fig_6666666_289145_peg_640

94. Phospholipase A2 (phosphatidylglycerol, n-C18:1) (periplasm)
   H2O + Phosphatidylglycerol (dioctadec-11-enoyl, n-C18:1) -> 1-Acyl-sn-glycero-3-phosphoglycerol (n-C18:1) + H+ + Octadecenoate (n-C18:1)  (periplasm)
   Genes: SEED_fig_6666666_289145_peg_640

95. Lysophospholipase L1 (2-acylglycerophosphoglycerol, n-C18:1) (periplasm)
   1-Acyl-sn-glycero-3-phosphoglycerol (n-C18:1) + H2O -> Glycerophosphoglycerol + H+ + Octadecenoate (n-C18:1)  (periplasm)
   Genes: SEED_fig_6666666_289145_peg_2703

96. Phospholipase A2 (phosphatidate, n-C12:0) (periplasm), EC 3.1.1.4
   H2O + 1,2-didodecanoyl-sn-glycerol 3-phosphate -> 1-dodecanoyl-sn-glycerol 3-phosphate + Dodecanoate (n-C12:0) + H+  (periplasm)
   Genes: SEED_fig_6666666_289145_peg_640

97. Lysophospholipase L1 (2-acylglycerophosphotidate, n-C12:0) (periplasm), EC 3.1.1.5
   1-dodecanoyl-sn-glycerol 3-phosphate + H2O -> Dodecanoate (n-C12:0) + Glycerol 3-phosphate + H+  (periplasm)
   Genes: SEED_fig_6666666_289145_peg_2703

98. Phospholipase A2 (phosphatidate, n-C14:0) (periplasm), EC 3.1.1.4
   H2O + 1,2-ditetradecanoyl-sn-glycerol 3-phosphate -> 1-tetradecanoyl-sn-glycerol 3-phosphate + H+ + Tetradecanoate (n-C14:0)  (periplasm)
   Genes: SEED_fig_6666666_289145_peg_640

99. Lysophospholipase L1 (2-acylglycerophosphotidate, n-C14:0) (periplasm), EC 3.1.1.5
   1-tetradecanoyl-sn-glycerol 3-phosphate + H2O -> Glycerol 3-phosphate + H+ + Tetradecanoate (n-C14:0)  (periplasm)
   Genes: SEED_fig_6666666_289145_peg_2703

100. Phospholipase A2 (phosphatidate, n-C14:1) (periplasm), EC 3.1.1.4
   H2O + 1,2-ditetradec-7-enoyl-sn-glycerol 3-phosphate -> 1-tetradec-7-enoyl-sn-glycerol 3-phosphate + H+ + Tetradecenoate (n-C14:1)  (periplasm)
   Genes: SEED_fig_6666666_289145_peg_640

101. Lysophospholipase L1 (2-acylglycerophosphotidate, n-C14:1) (periplasm), EC 3.1.1.5
   1-tetradec-7-enoyl-sn-glycerol 3-phosphate + H2O -> Glycerol 3-phosphate + H+ + Tetradecenoate (n-C14:1)  (periplasm)
   Genes: SEED_fig_6666666_289145_peg_2703

102. Phospholipase A2 (phosphatidate, n-C16:0) (periplasm), EC 3.1.1.4
   H2O + 1,2-dihexadecanoyl-sn-glycerol 3-phosphate -> 1-hexadecanoyl-sn-glycerol 3-phosphate + H+ + Hexadecanoate (n-C16:0)  (periplasm)
   Genes: SEED_fig_6666666_289145_peg_640

103. Lysophospholipase L1 (2-acylglycerophosphotidate, n-C16:0) (periplasm), EC 3.1.1.5
   1-hexadecanoyl-sn-glycerol 3-phosphate + H2O -> Glycerol 3-phosphate + H+ + Hexadecanoate (n-C16:0)  (periplasm)
   Genes: SEED_fig_6666666_289145_peg_2703

104. Phospholipase A2 (phosphatidate, n-C16:1) (periplasm)
   H2O + 1,2-dihexadec-9-enoyl-sn-glycerol 3-phosphate -> 1-hexadec-9-enoyl-sn-glycerol 3-phosphate + H+ + Hexadecenoate (n-C16:1)  (periplasm)
   Genes: SEED_fig_6666666_289145_peg_640

105. Lysophospholipase L1 (2-acylglycerophosphotidate, n-C16:1) (periplasm)
   1-hexadec-9-enoyl-sn-glycerol 3-phosphate + H2O -> Glycerol 3-phosphate + H+ + Hexadecenoate (n-C16:1)  (periplasm)
   Genes: SEED_fig_6666666_289145_peg_2703

106. Phospholipase A2 (phosphatidate, n-C18:0) (periplasm), EC 3.1.1.4
   H2O + 1,2-dioctadecanoyl-sn-glycerol 3-phosphate -> 1-octadecanoyl-sn-glycerol 3-phosphate + H+ + Octadecanoate (n-C18:0)  (periplasm)
   Genes: SEED_fig_6666666_289145_peg_640

107. Lysophospholipase L1 (2-acylglycerophosphotidate, n-C18:0) (periplasm), EC 3.1.1.5
   1-octadecanoyl-sn-glycerol 3-phosphate + H2O -> Glycerol 3-phosphate + H+ + Octadecanoate (n-C18:0)  (periplasm)
   Genes: SEED_fig_6666666_289145_peg_2703

108. Phospholipase A2 (phosphatidate, n-C18:1) (periplasm)
   H2O + 1,2-dioctadec-11-enoyl-sn-glycerol 3-phosphate -> 1-octadec-11-enoyl-sn-glycerol 3-phosphate + H+ + Octadecenoate (n-C18:1)  (periplasm)
   Genes: SEED_fig_6666666_289145_peg_640

109. Lysophospholipase L1 (2-acylglycerophosphotidate, n-C18:1) (periplasm)
   1-octadec-11-enoyl-sn-glycerol 3-phosphate + H2O -> Glycerol 3-phosphate + H+ + Octadecenoate (n-C18:1)  (periplasm)
   Genes: SEED_fig_6666666_289145_peg_2703

110. Phospholipase A2 (phosphatidylethanolamine, n-C12:0) (periplasm)
   H2O + Phosphatidylethanolamine (didodecanoyl, n-C12:0) -> 1-Acyl-sn-glycero-3-phosphoethanolamine (n-C12:0) + Dodecanoate (n-C12:0) + H+  (periplasm)
   Genes: SEED_fig_6666666_289145_peg_640

111. Lysophospholipase L1 (2-acylglycerophosphoethanolamine, n-C12:0) (periplasm)
   1-Acyl-sn-glycero-3-phosphoethanolamine (n-C12:0) + H2O -> Dodecanoate (n-C12:0) + Sn-Glycero-3-phosphoethanolamine + H+  (periplasm)
   Genes: SEED_fig_6666666_289145_peg_2703

112. Phospholipase A2 (phosphatidylethanolamine, n-C14:0) (periplasm)
   H2O + Phosphatidylethanolamine (ditetradecanoyl, n-C14:0) -> 1-Acyl-sn-glycero-3-phosphoethanolamine (n-C14:0) + H+ + Tetradecanoate (n-C14:0)  (periplasm)
   Genes: SEED_fig_6666666_289145_peg_640

113. Lysophospholipase L1 (2-acylglycerophosphoethanolamine, n-C14:0) (periplasm)
   1-Acyl-sn-glycero-3-phosphoethanolamine (n-C14:0) + H2O -> Sn-Glycero-3-phosphoethanolamine + H+ + Tetradecanoate (n-C14:0)  (periplasm)
   Genes: SEED_fig_6666666_289145_peg_2703

114. Phospholipase A2 (phosphatidylethanolamine, n-C14:1) (periplasm)
   H2O + Phosphatidylethanolamine (ditetradec-7-enoyl, n-C14:1) -> 1-Acyl-sn-glycero-3-phosphoethanolamine (n-C14:1) + H+ + Tetradecenoate (n-C14:1)  (periplasm)
   Genes: SEED_fig_6666666_289145_peg_640

115. Lysophospholipase L1 (2-acylglycerophosphoethanolamine, n-C14:1) (periplasm)
   1-Acyl-sn-glycero-3-phosphoethanolamine (n-C14:1) + H2O -> Sn-Glycero-3-phosphoethanolamine + H+ + Tetradecenoate (n-C14:1)  (periplasm)
   Genes: SEED_fig_6666666_289145_peg_2703

116. Phospholipase A2 (phosphatidylethanolamine, n-C16:0) (periplasm)
   H2O + Phosphatidylethanolamine (dihexadecanoyl, n-C16:0) -> 1-Acyl-sn-glycero-3-phosphoethanolamine (n-C16:0) + H+ + Hexadecanoate (n-C16:0)  (periplasm)
   Genes: SEED_fig_6666666_289145_peg_640

117. Lysophospholipase L1 (2-acylglycerophosphoethanolamine, n-C16:0) (periplasm)
   1-Acyl-sn-glycero-3-phosphoethanolamine (n-C16:0) + H2O -> Sn-Glycero-3-phosphoethanolamine + H+ + Hexadecanoate (n-C16:0)  (periplasm)
   Genes: SEED_fig_6666666_289145_peg_2703

118. Phospholipase A2 (phosphatidylethanolamine, n-C16:1) (periplasm)
   H2O + Phosphatidylethanolamine (dihexadec-9enoyl, n-C16:1) -> 1-Acyl-sn-glycero-3-phosphoethanolamine (n-C16:1) + H+ + Hexadecenoate (n-C16:1)  (periplasm)
   Genes: SEED_fig_6666666_289145_peg_640

119. Lysophospholipase L1 (2-acylglycerophosphoethanolamine, n-C16:1) (periplasm)
   1-Acyl-sn-glycero-3-phosphoethanolamine (n-C16:1) + H2O -> Sn-Glycero-3-phosphoethanolamine + H+ + Hexadecenoate (n-C16:1)  (periplasm)
   Genes: SEED_fig_6666666_289145_peg_2703

120. Phospholipase A2 (phosphatidylethanolamine, n-C18:0) (periplasm)
   H2O + Phosphatidylethanolamine (dioctadecanoyl, n-C18:0) -> 1-Acyl-sn-glycero-3-phosphoethanolamine (n-C18:0) + H+ + Octadecanoate (n-C18:0)  (periplasm)
   Genes: SEED_fig_6666666_289145_peg_640

121. Lysophospholipase L1 (2-acylglycerophosphoethanolamine, n-C18:0) (periplasm)
   1-Acyl-sn-glycero-3-phosphoethanolamine (n-C18:0) + H2O -> Sn-Glycero-3-phosphoethanolamine + H+ + Octadecanoate (n-C18:0)  (periplasm)
   Genes: SEED_fig_6666666_289145_peg_2703

122. Phospholipase A2 (phosphatidylethanolamine, n-C18:1) (periplasm)
   H2O + Phosphatidylethanolamine (dioctadec-11-enoyl, n-C18:1) -> 1-Acyl-sn-glycero-3-phosphoethanolamine (n-C18:1) + H+ + Octadecenoate (n-C18:1)  (periplasm)
   Genes: SEED_fig_6666666_289145_peg_640

123. Lysophospholipase L1 (2-acylglycerophosphoethanolamine, n-C18:1) (periplasm)
   1-Acyl-sn-glycero-3-phosphoethanolamine (n-C18:1) + H2O -> Sn-Glycero-3-phosphoethanolamine + H+ + Octadecenoate (n-C18:1)  (periplasm)
   Genes: SEED_fig_6666666_289145_peg_2703

Genes: SEED_fig_6666666_289145_peg_1605, SEED_fig_6666666_289145_peg_1820, SEED_fig_6666666_289145_peg_1867, SEED_fig_6666666_289145_peg_1467, SEED_fig_6666666_289145_peg_563, SEED_fig_6666666_289145_peg_2394, SEED_fig_6666666_289145_peg_3340, SEED_fig_6666666_289145_peg_1322, SEED_fig_6666666_289145_peg_392, SEED_fig_6666666_289145_peg_2703, SEED_fig_6666666_289145_peg_640, SEED_fig_6666666_289145_peg_562, SEED_fig_6666666_289145_peg_1068